Ubiquinone and other terpenoid-quinone biosynthesis in Waddlia chondrophila (strain ATCC VR-1470 / WSU 86-1044)
Subsystem of Path2Models BMID000000141945, a genome-scale metabolic model of Waddlia chondrophila (strain ATCC VR-1470 / WSU 86-1044). It holds 14 reactions and 18 genes.
The model assigns no subsystems; reactions are grouped by the KEGG pathway of their KEGG reaction, so a group may be only a fragment of its pathway. Arrows are two-way because the pipeline did not curate directions.

reaction | equation | compartment | EC | gene rule | PMID
MNXR32993_i: 4-(2-carboxyphenyl)-4-oxobutanoyl-CoA dehydratase (cyclizing) | H2O + 1,4-dihydroxy-2-naphthoyl-CoA(4-) <=> H(+) + 4-(2'-carboxyphenyl)-4-oxobutyryl-CoA | intracellular | 4.1.3.36 | wcw_1027 or MetaCyc_GHGA_450_MONOMER or MetaCyc_GHGA_1027_MONOMER | -
MNXR33936_i: O-Succinylbenzoate:CoA ligase (AMP-forming) | diphosphate(3-) + AMP + 4-(2'-carboxyphenyl)-4-oxobutyryl-CoA <=> CoA + 2-succinatobenzoate + ATP | intracellular | 6.2.1.26 | wcw_1030 or MetaCyc_GHGA_1030_MONOMER | -
MNXR4945_i: (1R,6R)-6-hydroxy-2-succinylcyclohexa-2,4-diene-1-carboxylate hydrolyase (2-succinylbenzoate-forming) | 2-succinatobenzoate + H2O <=> (1R,6R)-2-(3-carboxylatopropanoyl)-6-hydroxycyclohexa-2,4-diene-1-carboxylate | intracellular | 4.2.1.113 | wcw_1029 | -
MNXR57288_i: 2-succinyl-6-hydroxy-2,4-cyclohexadiene-1-carboxylate synthase | (1R,6R)-2-(3-carboxylatopropanoyl)-6-hydroxycyclohexa-2,4-diene-1-carboxylate + pyruvate <=> 2-succinyl-5-enolpyruvyl-6-hydroxy-3-cyclohexene-1-carboxylate | intracellular | 4.2.99.20 | wcw_1199 or MetaCyc_GHGA_1017_MONOMER | -
MNXR57284_i: 2-succinyl-5-enolpyruvyl-6-hydroxy-3-cyclohexene-1-carboxylate synthase | H(+) + 2-oxoglutarate + isochorismate(2-) <=> CO(2) + 2-succinyl-5-enolpyruvyl-6-hydroxy-3-cyclohexene-1-carboxylate | intracellular | 2.2.1.9 | wcw_1017 or wcw_1025 or MetaCyc_GHGA_1017_MONOMER or MetaCyc_GHGA_1025_MONOMER | -
MNXR59899_i: all-trans-polyprenyl diphosphate:1,4-dihydroxy-2-naphthoate polyprenyltransferase | 1,4-dihydroxy-2-naphthoate + all-trans-Octaprenyl diphosphate <=> diphosphate(3-) + CO(2) + 2-Demethylmenaquinone | intracellular | 2.5.1.74 | wcw_1028 | -
MNXR59755_i: S-adenosyl-L-methione:demethylmenaquinone methyltransferase | H(+) + S-adenosyl-L-homocysteine + Menaquinone <=> S-adenosyl-L-methionine + 2-Demethylmenaquinone | intracellular | 2.1.1.163 | wcw_1033 | -
MNXR60302_i: R06859 | H(+) + Phylloquinone + S-adenosyl-L-homocysteine <=> S-adenosyl-L-methionine + demethylphylloquinone | intracellular | 2.1.1.163 | wcw_1033 | -
MNXR60301_i: R06858 | 1,4-dihydroxy-2-naphthoate + Phytyl diphosphate <=> diphosphate(3-) + CO(2) + demethylphylloquinone | intracellular | 2.5.1.- | wcw_1028 | -
MNXR60917_i: R08774 | S-adenosyl-L-homocysteine + 2-Polyprenyl-3-methyl-6-methoxy-1,4-benzoquinone <=> S-adenosyl-L-methionine + 2-Polyprenyl-6-methoxy-1,4-benzoquinone | intracellular | 2.1.1.201 | wcw_1033 | -
MNXR56039_i: methyltransferase | H(+) + S-adenosyl-L-homocysteine + 2-Octaprenyl-3-methyl-6-methoxy-1,4-benzoquinone <=> S-adenosyl-L-methionine + 6-methoxy-2-octaprenyl-1,4-benzoquinone | intracellular | 2.1.1.163, 2.1.1.201 | wcw_1033 | -
MNXR3070_i: chorismate hydroxymutase | chorismate(2-) <=> isochorismate(2-) | intracellular | 5.4.4.2, 5.4.99.6 | wcw_1016 or MetaCyc_GHGA_1016_MONOMER | -
MNXR9109_i: 1,4-dihydroxy-2-naphthoyl-CoA hydrolase | H2O + 1,4-dihydroxy-2-naphthoyl-CoA(4-) <=> H(+) + CoA + 1,4-dihydroxy-2-naphthoate | intracellular | 3.1.2.28 | wcw_0460 or MetaCyc_GHGA_460_MONOMER | -
MNXR32524_i: L-tyrosine:2-oxoglutarate aminotransferase | 2-oxoglutarate + L-tyrosine zwitterion <=> 3-(4-hydroxyphenyl)pyruvate + L-glutamate | intracellular | 2.6.1.1, 2.6.1.5, 2.6.1.57, 2.6.1.9 | wcw_0078 | -